AGORA 1.03 Solobacterium moorei DSM 22971: Phenylalanine metabolism
Organism: Solobacterium moorei DSM 22971
3 reactions and 2 genes.

1. L-arogenate:2-oxoglutarate aminotransferase
   L-Arogenate + Oxaloacetate <-> L-aspartate(1-) + Prephenate  (cytosol)
   Genes: g.207281.CDS.128

2. Phenylalanine Transaminase, EC 2.6.1.1, 2.6.1.5, 2.6.1.57
   2-Oxoglutarate + L-phenylalanine <-> L-glutamate(1-) + keto-phenylpyruvate  (cytosol)
   Genes: g.207281.CDS.128

3. L-Phenylalanine Carboxy-Lyase, EC 4.1.1.28, 4.1.1.53
   H+ + L-phenylalanine -> CO2 + 2-phenylethanaminium  (cytosol)
   Genes: g.207281.CDS.721

Genes: g.207281.CDS.128, g.207281.CDS.721